AGORA2 Escherichia coli EC1863: NAD metabolism
Organism: Escherichia coli EC1863
20 reactions and 26 genes.

reaction | equation | compartment | EC | gene rule | PMID
ASPO1: L-aspartate oxidase | L-aspartate + Water + O2 → Hydrogen peroxide + Ammonium + Oxaloacetate | cytosol | 1.4.3.16 | WP_001094279.1 or ECEC1863_RS10430 | -
ASPO5: L-aspartate oxidase | L-aspartate + Fumarate → proton + Iminoaspartate + Succinate | cytosol | 1.4.3.16 | - | -
QULNS: quinolinate synthase | Dihydroxyacetone phosphate + Iminoaspartate → 2 Water + hydrogenphosphate + quinolinate(2-) | cytosol | 4.1.99.- | 1005548.3.597.peg | -
NNDPR: Nicotinate-Nucleotide Diphosphorylase (Carboxylating) | 2 proton + 5-Phospho-alpha-D-ribose 1-diphosphate + quinolinate(2-) → Carbon dioxide + Nicotinate D-ribonucleotide + Diphosphate | cytosol | 2.4.2.19 | 1005548.3.5142.peg | -
NNATr: Nicotinate-Nucleotide Adenylyltransferase | ATP + proton + Nicotinate D-ribonucleotide → Deamino-NAD+ + Diphosphate | cytosol | 2.7.7.1, 2.7.7.18 | 1005548.3.490.peg | -
NADS1: NAD synthase (nh3) | ATP + Deamino-NAD+ + Ammonium → AMP + proton + Nicotinamide adenine dinucleotide + Diphosphate | cytosol | 6.3.1.5, 6.3.5.1 | 1005548.3.1938.peg | -
NADS2: NAD Synthase (Glutamine-Hydrolysing) | ATP + Deamino-NAD+ + L-glutamine + Water → AMP + L-glutamate + proton + Nicotinamide adenine dinucleotide + Diphosphate | cytosol | 6.3.5.1 | WP_000970087.1 | -
NNDMBRT: Nicotinate-nucleotide dimethylbenzimidazole phosphoribosyltransferase | 5,6-Dimethylbenzimidazole + Nicotinate D-ribonucleotide → N1-(5-Phospho-alpha-D-ribosyl)-5,6-dimethylbenzimidazole + proton + Nicotinate | cytosol | 2.4.2.21 | WP_001193830.1 or ECEC1863_RS14005 | -
NAPRT: NAPRTase | proton + Nicotinate + 5-Phospho-alpha-D-ribose 1-diphosphate → Nicotinate D-ribonucleotide + Diphosphate | cytosol | 2.4.2.11 | WP_001301736.1 or ECEC1863_RS20835 | -
NT5C: Nicotinate D-Ribonucleotide Phosphohydrolase | Water + Nicotinate D-ribonucleotide → Nicotinate D-ribonucleoside + hydrogenphosphate | cytosol | 3.1.3.-, 3.1.3.5 | ECEC1863_RS23175 | -
NP1_r: nucleotide phosphatase | proton + Nicotinate + alpha-D-Ribose 1-phosphate ⇌ Nicotinate D-ribonucleoside + hydrogenphosphate | cytosol | 2.4.2.1 | ECEC1863_RS01380 or WP_000224877.1 | -
ASPO6: L-aspartate oxidase | L-aspartate + O2 → Hydrogen peroxide + proton + Iminoaspartate | cytosol | 1.4.3.16 | 1005548.3.3052.peg | -
NADK: NAD Kinase | ATP + Nicotinamide adenine dinucleotide → ADP + proton + Nicotinamide adenine dinucleotide phosphate | cytosol | 2.7.1.23 | ECEC1863_RS10270 | -
NADK2: NAD kinase (dTTP) | dTTP + Nicotinamide adenine dinucleotide → dTDP + proton + Nicotinamide adenine dinucleotide phosphate | cytosol | 2.7.1.23 | ECEC1863_RS10270 | -
NADPPPS: NADP phosphatase | Water + Nicotinamide adenine dinucleotide phosphate → Nicotinamide adenine dinucleotide + hydrogenphosphate | cytosol | 3.1.3.-, 3.1.3.1, 3.1.3.2 | WP_001302045.1 | -
NMNAT: nicotinamide-nucleotide adenylyltransferase | ATP + proton + NMN → Nicotinamide adenine dinucleotide + Diphosphate | cytosol | 2.7.7.1, 2.7.7.18 | ECEC1863_RS01355 or ECEC1863_RS22490 | -
NMNPH: NMN phosphatase | ADP + proton + NMN → ATP + N-Ribosylnicotinamide | cytosol | 3.1.3.2 | ECEC1863_RS01355 or ECEC1863_RS01185 | -
PNP: Purine-Nucleoside Phosphorylase | hydrogenphosphate + N-Ribosylnicotinamide ⇌ proton + Nicotinamide + alpha-D-Ribose 1-phosphate | cytosol | 2.4.2.-, 2.4.2.1 | ECEC1863_RS01380 or WP_000224877.1 | -
NNAM: nicotinamidase | Water + Nicotinamide → Nicotinate + Ammonium | cytosol | 3.5.1.19 | ECEC1863_RS15360 | -
THD1: NAD(P) transhydrogenase (B-specific) | Nicotinamide adenine dinucleotide + Nicotinamide adenine dinucleotide phosphate - reduced ⇌ Nicotinamide adenine dinucleotide - reduced + Nicotinamide adenine dinucleotide phosphate | cytosol | 1.6.1.1 | (WP_001120810.1 or ECEC1863_RS03425) or ECEC1863_RS16170 or (WP_000014036.1 or ECEC1863_RS16175) | -

Genes: WP_001094279.1, ECEC1863_RS10430, 1005548.3.3052.peg, ECEC1863_RS10270, WP_001302045.1, 1005548.3.1938.peg, WP_000970087.1, WP_001301736.1, ECEC1863_RS20835, ECEC1863_RS01355, ECEC1863_RS22490, ECEC1863_RS01185, ECEC1863_RS15360, 1005548.3.490.peg, WP_001193830.1, ECEC1863_RS14005, 1005548.3.5142.peg, ECEC1863_RS01380, WP_000224877.1, ECEC1863_RS23175, 1005548.3.597.peg, WP_001120810.1, ECEC1863_RS03425, ECEC1863_RS16170, WP_000014036.1, ECEC1863_RS16175